53436.3 (emmamglass/Bacterial_Pathogens_GENRE_Database): Folate biosynthesis
Organism: Treponema pallidum subsp. endemicum
7 reactions and 3 genes.
The model file names no subsystems; reactions are grouped by the subsystem or pathway that their identifiers have in BiGG, VMH, KEGG or MetaCyc, so a group may be only a fragment of its pathway.
Identifiers like wsu:WS2117 are KEGG genes, often of other species, which seem to stand in for this genome's matching genes.

reaction | equation | compartment | EC | gene rule | PMID
rxn00302_c: Gtp 8,9-Hydrolase | H2O + GTP => Formamidopyrimidine nucleoside triphosphate + H+ | cytosol | 3.5.4.16 | wsu:WS2117 or ped:ING2D1G_0962 | -
rxn03419_c: Formamidopyrimidine Nucleoside Triphosphate Amidohydrolase | H2O + Formamidopyrimidine nucleoside triphosphate <=> Formate + 2,5-Diaminopyrimidine nucleoside triphosphate + H+ | cytosol | 3.5.4.16 | wsu:WS2117 or ped:ING2D1G_0962 | -
rxn03421_c: 2,5-Diaminopyrimidine Nucleoside Triphosphate Mutase | 2,5-Diaminopyrimidine nucleoside triphosphate <=> 2,5-Diamino-6-(5'-triphosphoryl-3',4'-trihydroxy-2'-oxopentyl)- amino-4-oxopyrimidine | cytosol | 3.5.4.16 | wsu:WS2117 or ped:ING2D1G_0962 | -
rxn03174_c: 2-Amino-4-Hydroxy-6-(Erythro-1,2,3-Trihydroxypropyl) Dihydropteridine Triphosphate Hydrolase | 2,5-Diamino-6-(5'-triphosphoryl-3',4'-trihydroxy-2'-oxopentyl)- amino-4-oxopyrimidine => 7,8-Dihydroneopterin 3'-triphosphate + H2O | cytosol | 3.5.4.16 | wsu:WS2117 or ped:ING2D1G_0962 | -
rxn30129_c: Folylpolyglutamate synthase | ATP + L-Glutamate + Tetrahydrofolate <=> THF-L-glutamate + ADP + Phosphate + H+ | cytosol | 6.3.2.17 | tpa:TP_0340 | -
rxn15454_c: Tetrahydrofolyl-[Glu](n):L-glutamate gamma-ligase (ADP-forming) | ATP + L-Glutamate <=> ADP + Phosphate + THF-L-glutamate | cytosol | 6.3.2.17 | tpa:TP_0340 | -
rxn19488_c: 7,8-dihydrofolate synthetase | Dihydropteroate + ATP + L-Glutamate => Dihydrofolate + ADP + Phosphate + H+ | cytosol | 6.3.2.12, 6.3.2.17 | tpa:TP_0340 | -

Genes: wsu:WS2117, ped:ING2D1G_0962, tpa:TP_0340